One subsystem of blankName (saracardoso/Metabolic_Models), a genome-scale metabolic model of Homo sapiens: 38 reactions and 31 genes.

1. MAR04122, EC 1.1.1.22
   H2O + 2 NAD+ + UDP-glucose => 3 H+ + 2 NADH + UDP-glucuronate  (cytosol)
   Genes: UGDH
   Evidence: PMID 9737970, 9850599

2. MAR04837, EC 3.2.1.28
   H2O + trehalose => 2 glucose  (extracellular)
   Genes: TREH or PGGHG
   Evidence: PMID 5125320, 8222277, 8773341, 9427547 Closed in the default model.

3. MAR09727, EC 2.4.1.11
   UDP-glucose => H+ + UDP + glycogen  (cytosol)
   Genes: GYS1 or GYS2 or PPP1R3C or PPP1R3B Closed in the default model.

4. MAR08568, EC 3.2.1.1
   H2O + maltodecaose => fructose + maltononaose  (cytosol)
   Genes: LYZL1 or AMY1B or AMY1C or AMY1A or AMY2B or AMY2A Closed in the default model.

5. MAR08570, EC 3.2.1.1
   2 H2O + maltononaose => 2 fructose + maltoheptaose  (cytosol)
   Genes: LYZL1 or AMY1B or AMY1C or AMY1A or AMY2B or AMY2A Closed in the default model.

6. MAR08572, EC 3.2.1.1
   H2O + maltoheptaose => fructose + maltohexaose  (cytosol)
   Genes: LYZL1 or AMY1B or AMY1C or AMY1A or AMY2B or AMY2A Closed in the default model.

7. MAR08574, EC 3.2.1.1
   H2O + maltohexaose => fructose + maltopentaose  (cytosol)
   Genes: LYZL1 or AMY1B or AMY1C or AMY1A or AMY2B or AMY2A Closed in the default model.

8. MAR08576, EC 3.2.1.1
   H2O + maltopentaose => fructose + maltotetraose  (cytosol)
   Genes: LYZL1 or AMY1B or AMY1C or AMY1A or AMY2B or AMY2A Closed in the default model.

9. MAR08578, EC 3.2.1.1
   H2O + maltotetraose => fructose + maltotriose  (cytosol)
   Genes: LYZL1 or AMY1B or AMY1C or AMY1A or AMY2B or AMY2A

10. MAR08591, EC 3.2.1.20
   H2O + maltotriose => glucose + maltose  (cytosol)
   Genes: GANC or MGAM Closed in the default model.

11. MAR08582, EC 3.2.1.1
   H2O + maltose => 2 fructose  (cytosol)
   Genes: LYZL1 or AMY1B or AMY1C or AMY1A or AMY2B or AMY2A Closed in the default model.

12. MAR08587, EC 3.2.1.20
   H2O + maltose => 2 glucose  (cytosol)
   Genes: GANC or MGAM Closed in the default model.

13. MAR08580, EC 3.2.1.1
   H2O + maltotriose => fructose + maltose  (cytosol)
   Genes: LYZL1 or AMY1B or AMY1C or AMY1A or AMY2B or AMY2A

14. MAR08569, EC 3.2.1.1
   H2O + maltodecaose => glucose + maltononaose  (extracellular)
   Genes: LYZL1 or AMY1B or AMY1C or AMY1A or AMY2B or AMY2A Closed in the default model.

15. MAR08571, EC 3.2.1.1
   2 H2O + maltononaose => 2 glucose + maltoheptaose  (extracellular)
   Genes: LYZL1 or AMY1B or AMY1C or AMY1A or AMY2B or AMY2A Closed in the default model.

16. MAR08573, EC 3.2.1.1
   H2O + maltoheptaose => glucose + maltohexaose  (extracellular)
   Genes: LYZL1 or AMY1B or AMY1C or AMY1A or AMY2B or AMY2A Closed in the default model.

17. MAR08575, EC 3.2.1.1
   H2O + maltohexaose => glucose + maltopentaose  (extracellular)
   Genes: LYZL1 or AMY1B or AMY1C or AMY1A or AMY2B or AMY2A Closed in the default model.

18. MAR08577, EC 3.2.1.1
   H2O + maltopentaose => glucose + maltotetraose  (extracellular)
   Genes: LYZL1 or AMY1B or AMY1C or AMY1A or AMY2B or AMY2A Closed in the default model.

19. MAR08579, EC 3.2.1.1
   H2O + maltotetraose => glucose + maltotriose  (extracellular)
   Genes: LYZL1 or AMY1B or AMY1C or AMY1A or AMY2B or AMY2A Closed in the default model.

20. MAR08581, EC 3.2.1.1
   H2O + maltotriose => glucose + maltose  (extracellular)
   Genes: LYZL1 or AMY1B or AMY1C or AMY1A or AMY2B or AMY2A Closed in the default model.

21. MAR03989, EC 3.2.1.20
   H2O + maltose => 2 glucose  (extracellular)
   Genes: CAPN3 or GAA or GANC or MGAM
   Evidence: PMID 1885588, 2141837, 3128290, 6362728, 7358666 Closed in the default model.

22. MAR08592, EC 3.2.1.20
   H2O + maltotriose => glucose + maltose  (lysosome)
   Genes: GAA

23. MAR08589, EC 3.2.1.20
   H2O + maltose => 2 glucose  (lysosome)
   Genes: GAA

24. MAR08583, EC 3.2.1.3
   8 H2O + starch structure 1 => 8 glucose + starch structure 2  (extracellular)
   Genes: MGAM Closed in the default model.

25. MAR08584, EC 3.2.1.10
   H2O + starch structure 2 => glucose + maltose  (extracellular)
   Genes: SI Closed in the default model.

26. Alpha-Amylase, Extracellular (Glygn2 -> Glygn4), EC 3.2.1.1
   8 H2O + glycogenin G4G7 => 8 glucose + Glycogen, Structure 4 (Glycogenin-1,6-{2[1,4-Glc], [1,4-Glc]})  (extracellular)
   Genes: (SLC7A9 and SLC3A1) or SLC3A2 or AMY1B or AMY1C or AMY1A or AMY2B or AMY2A Closed in the default model.

27. Oligo-1, 6-Glucosidase (Glygn4 -> Glygn5), Extracellular, EC 3.2.1.10
   H2O + Glycogen, Structure 4 (Glycogenin-1,6-{2[1,4-Glc], [1,4-Glc]}) => glucose + Glycogen, Structure 5 (Glycogenin-2[1,4-Glc])  (extracellular)
   Genes: SI Closed in the default model.

28. Alpha, Alpha-Trehalase, EC 3.2.1.28
   H2O + trehalose => 2 glucose  (cytosol)
   Genes: TREH or PGGHG Closed in the default model.

29. UDPglucose Pyrophosphohydrolase, EC 3.6.1.45
   H2O + UDP-glucose => 2 H+ + UMP + glucose-1-phosphate  (extracellular)
   Genes: ENPP3 or ENPP1
   Evidence: PMID 11579996, 11946484, 12429023, 12846830, 1315502, 2822037, 2848456, 3001038, 4403504, 7532398, 7860751, 8001561

30. MAR05395, EC 2.4.1.186
   glycogenin + 8 UDP-glucose => glycogenin G8 + 8 H+ + 8 UDP  (cytosol)
   Genes: GYG2 or GYG1
   Evidence: PMID 12133002, 4475632, 5810070

31. MAR05396, EC 2.4.1.11
   glycogenin G8 + 3 UDP-glucose => glycogenin G11 + 3 H+ + 3 UDP  (cytosol)
   Genes: GYG2 or GYS1 or GYS2 or GYG1
   Evidence: PMID 12133002, 4475632, 5810070

32. MAR05397, EC 2.4.1.18
   glycogenin G11 => glycogenin G4G7  (cytosol)
   Genes: GBE1
   Evidence: PMID 12133002, 4475632, 5810070

33. MAR05398, EC 2.4.1.1
   glycogenin G4G7 + 3 Pi => 3 glucose-1-phosphate + glycogenin G4G4  (cytosol)
   Genes: PYGM or PYGL or PYGB
   Evidence: PMID 12133002, 4475632, 5810070

34. MAR08585, EC 2.7.1.106
   1,3-bisphospho-D-glycerate + glucose-1-phosphate => 3-phospho-D-glycerate + glucose-1,6-bisphosphate  (cytosol)
   Genes: PGM2L1

35. MAR05399, EC 2.4.1.25
   glycogenin G4G4 => glycogenin G7G1  (cytosol)
   Genes: AGL
   Evidence: PMID 12133002, 4475632, 5810070 Closed in the default model.

36. MAR05400, EC 3.2.1.33
   glycogenin G7G1 + H2O => glucose + glycogenin G7  (cytosol)
   Genes: AGL
   Evidence: PMID 12133002, 4475632, 5810070 Closed in the default model.

37. MAR05401, EC 2.4.1.1
   glycogenin G7 + 7 Pi => 7 glucose-1-phosphate + glycogenin  (cytosol)
   Genes: PYGM or PYGL or PYGB
   Evidence: PMID 12133002, 4475632, 5810070

38. Glycogen Debranching Enzyme, EC 3.2.1.33
   glycogenin G4G4 + H2O => glucose + glycogenin G7  (cytosol)
   Genes: AGL
   Evidence: PMID 1374391

Subsystem: Starch and sucrose metabolism